Metabolic pathways - Microbulbifer variabilis (part 6 of 7)
KEGG pathway mvb01100
Organism: Microbulbifer variabilis (Prokaryotes > Bacteria > other Gammaproteobacteria > Microbulbifer)
Projected from a reference pathway through KEGG orthologs, so not all of it need apply to this organism.
Only part of this genome's gene assignments is listed here.

Further reactions:
- Quercetin <=> Isoquercitrin. Isoquercitrin + H2O <=> Quercetin + beta-D-Glucose (R13065, EC 3.2.1.21). Catalysed by beta-glucosidase: MJO52_06220.
- 4-Coumaryl alcohol <=> p-Hydroxyphenyl lignin (R04007, EC 1.11.1.21). Catalysed by catalase-peroxidase: katG.
- Coniferyl alcohol <=> Guaiacyl lignin (R02596, EC 1.11.1.21). Catalysed by catalase-peroxidase: katG.
- Sinapyl alcohol <=> Syringyl lignin (R03919, EC 1.11.1.21). Catalysed by catalase-peroxidase: katG.
- Itaconate <=> Itaconyl-CoA. ATP + Itaconate + CoA <=> ADP + Orthophosphate + Itaconyl-CoA (R02404, EC 6.2.1.5). Catalysed by succinyl-CoA synthetase alpha subunit: sucD; succinyl-CoA synthetase beta subunit: sucC.
- Itaconate <=> Itaconyl-CoA. Succinyl-CoA + Itaconate <=> Succinate + Itaconyl-CoA (R02407, EC 2.8.3.-). Catalysed by itaconate CoA-transferase: MJO52_13455.
- D-Fructose 6-phosphate <=> D-Fructose 1,6-bisphosphate. Diphosphate + D-Fructose 6-phosphate <=> Orthophosphate + D-Fructose 1,6-bisphosphate (R00764, EC 2.7.1.90). Catalysed by ATP-dependent phosphofructokinase / diphosphate-dependent phosphofructokinase: MJO52_16870.
- GTP <=> GMP. GTP + H2O <=> GMP + Diphosphate (R00426, EC 3.6.1.9). Catalysed by nucleoside triphosphate diphosphatase: mazG.
- GTP <=> Guanosine 3'-diphosphate 5'-triphosphate. ATP + GTP <=> AMP + Guanosine 3'-diphosphate 5'-triphosphate (R00429, EC 2.7.6.5). Catalysed by GTP pyrophosphokinase: relA (MJO52_14565); GTP diphosphokinase / guanosine-3',5'-bis(diphosphate) 3'-diphosphatase: spoT (MJO52_20910).
- Guanosine 3'-diphosphate 5'-triphosphate <=> Guanosine 3',5'-bis(diphosphate). Guanosine 3'-diphosphate 5'-triphosphate + H2O <=> Guanosine 3',5'-bis(diphosphate) + Orthophosphate (R03409, EC 3.6.1.11, 3.6.1.40). Catalysed by exopolyphosphatase / guanosine-5'-triphosphate,3'-diphosphate pyrophosphatase: MJO52_18410.
- Guanosine 3',5'-bis(diphosphate) <=> GDP. Guanosine 3',5'-bis(diphosphate) + H2O <=> GDP + Diphosphate (R00336, EC 3.1.7.2). Catalysed by GTP diphosphokinase / guanosine-3',5'-bis(diphosphate) 3'-diphosphatase: spoT.
- GDP <=> GTP. GTP + Pyruvate <=> GDP + Phosphoenolpyruvate (R00430, EC 2.7.1.40). Catalysed by pyruvate kinase: pyk.
- GTP <=> 3',5'-Cyclic GMP. GTP <=> 3',5'-Cyclic GMP + Diphosphate (R00434, EC 4.6.1.1). Catalysed by adenylate cyclase: MJO52_07360.
- Xanthosine 5'-phosphate <=> Xanthosine. Xanthosine 5'-phosphate + H2O <=> Xanthosine + Orthophosphate (R02719, EC 3.1.3.5). Catalysed by 5'-nucleotidase: MJO52_11555.
- dGTP <=> dGMP. dGTP + H2O <=> dGMP + Diphosphate (R01855, EC 3.6.1.-). Catalysed by XTP/dITP diphosphohydrolase: rdgB (MJO52_01085).
- Deoxyguanosine <=> dGMP. dGMP + H2O <=> Deoxyguanosine + Orthophosphate (R01968, EC 3.1.3.5). Catalysed by 5'-nucleotidase: MJO52_11555.
- Dihydrofolate <=> Folate. Dihydrofolate + NAD+ <=> Folate + NADH + H+ (R02235, EC 1.5.1.3). Catalysed by dihydrofolate reductase: MJO52_19240.
- Folate <=> Tetrahydrofolate. Tetrahydrofolate + 2 NAD+ <=> Folate + 2 NADH + 2 H+ (R00937, EC 1.5.1.3). Catalysed by dihydrofolate reductase: MJO52_19240.
- Tetrahydrofolate <=> 10-Formyltetrahydrofolate. 10-Formyltetrahydrofolate + H2O <=> Formate + Tetrahydrofolate (R00944, EC 3.5.1.10). Catalysed by formyltetrahydrofolate deformylase: purU (MJO52_04545).
- Folinic acid <=> 5,10-Methenyltetrahydrofolate. ATP + Folinic acid + H+ <=> ADP + Orthophosphate + 5,10-Methenyltetrahydrofolate (R02301, EC 6.3.3.2). Catalysed by 5-formyltetrahydrofolate cyclo-ligase: MJO52_19360.
- Tetrahydrofolate <=> 10-Formyltetrahydrofolate. L-Methionyl-tRNA + 10-Formyltetrahydrofolate <=> Tetrahydrofolate + N-Formylmethionyl-tRNA (R03940, EC 2.1.2.9). Catalysed by methionyl-tRNA formyltransferase: fmt (MJO52_00125).
- Tetrahydrofolate <=> 5,10-Methenyltetrahydrofolate. 5'-Phosphoribosylglycinamide + 5,10-Methenyltetrahydrofolate + H2O <=> 5'-Phosphoribosyl-N-formylglycinamide + Tetrahydrofolate (R04326, EC 2.1.2.2). Catalysed by phosphoribosylglycinamide formyltransferase 1: purN.
- Folate <=> Tetrahydrofolate. Tetrahydrofolate + 2 NADP+ <=> Folate + 2 NADPH + 2 H+ (R00940, EC 1.5.1.3). Catalysed by dihydrofolate reductase: MJO52_19240.
- Dihydrofolate <=> Folate. Dihydrofolate + NADP+ <=> Folate + NADPH + H+ (R02236, EC 1.5.1.3). Catalysed by dihydrofolate reductase: MJO52_19240.
- L-Methionine <=> Methanethiol. O-Acetyl-L-homoserine + Methanethiol <=> L-Methionine + Acetate (R00651, EC 2.5.1.49). Catalysed by O-acetylhomoserine (thiol)-lyase: MJO52_17960.
- Thiosulfate <=> Sulfite. Thiosulfate + Cyanide ion <=> Sulfite + Thiocyanate (R01931, EC 2.8.1.1). Catalysed by thiosulfate/3-mercaptopyruvate sulfurtransferase: MJO52_01270, MJO52_09720.
- P1,P4-Bis(5'-adenosyl)tetraphosphate <=> ADP. P1,P4-Bis(5'-adenosyl)tetraphosphate + H2O <=> 2 ADP (R00125, EC 3.6.1.41). Catalysed by bis(5'-nucleosyl)-tetraphosphatase (symmetrical): MJO52_02150.
- AMP <=> Adenine. AMP + H2O <=> Adenine + D-Ribose 5-phosphate (R00182, EC 3.2.2.4). Catalysed by pyrimidine/purine-5'-nucleotide nucleosidase: ppnN (MJO52_08465).
- Adenosine <=> Adenine. Adenosine + Orthophosphate <=> Adenine + alpha-D-Ribose 1-phosphate (R01561, EC 2.4.2.1). Catalysed by purine-nucleoside/S-methyl-5'-thioadenosine phosphorylase / adenosine deaminase: pgeF.
- ATP <=> AMP. ATP + H2O <=> AMP + Diphosphate (R00087, EC 3.6.1.9). Catalysed by nucleoside triphosphate diphosphatase: mazG.
- ATP <=> 3',5'-Cyclic AMP. ATP <=> 3',5'-Cyclic AMP + Diphosphate (R00089, EC 4.6.1.1). Catalysed by adenylate cyclase: MJO52_07360.
- 3',5'-Cyclic AMP <=> AMP. 3',5'-Cyclic AMP + H2O <=> AMP (R00191, EC 3.1.4.53). Catalysed by 3',5'-cyclic-AMP phosphodiesterase: MJO52_19075.
- dATP <=> dADP. dATP + Pyruvate <=> dADP + Phosphoenolpyruvate (R01138, EC 2.7.1.40). Catalysed by pyruvate kinase: pyk.
- dADP <=> dAMP. ATP + dAMP <=> ADP + dADP (R01547, EC 2.7.4.3). Catalysed by adenylate kinase: adk.
- dAMP <=> Deoxyadenosine. dAMP + H2O <=> Deoxyadenosine + Orthophosphate (R02088, EC 3.1.3.5). Catalysed by 5'-nucleotidase: MJO52_11555.
- Sulfite <=> Sulfate. Sulfite + Oxygen + H2O <=> Sulfate + Hydrogen peroxide (R00533, EC 1.8.3.1). Catalysed by sulfite oxidase: MJO52_10560.
- L-Methionine <=> L-Methionine S-oxide. L-Methionine + Thioredoxin disulfide + H2O <=> L-Methionine S-oxide + Thioredoxin (R02025, EC 1.8.4.14). Catalysed by L-methionine (R)-S-oxide reductase: MJO52_13040.
- Cob(I)yrinate a,c diamide <=> Adenosyl cobyrinate a,c diamide. Cob(I)yrinate a,c diamide + ATP <=> Adenosyl cobyrinate a,c diamide + Triphosphate (R05220, EC 2.5.1.17). Catalysed by cob(I)alamin adenosyltransferase: cobO.
- Hypoxanthine <=> Adenine. Adenine + H2O <=> Hypoxanthine + Ammonia (R01244, EC 3.5.4.2). Catalysed by adenine deaminase: MJO52_18125.
- Dimethylallyl diphosphate <=> tRNA containing 6-isopentenyladenosine. Dimethylallyl diphosphate + tRNA adenine <=> Diphosphate + tRNA containing 6-isopentenyladenosine (R01122, EC 2.5.1.75). Catalysed by tRNA dimethylallyltransferase: miaA (MJO52_01310).
- 3-Methyl-2-oxobutanoic acid <=> L-Valine. L-Valine + Pyruvate <=> 3-Methyl-2-oxobutanoic acid + L-Alanine (R01215, EC 2.6.1.66). Catalysed by alanine-synthesizing transaminase: MJO52_07270.
- 3-Methyl-2-oxobutanoic acid <=> L-Valine. L-Valine + H2O + NAD+ <=> 3-Methyl-2-oxobutanoic acid + Ammonia + NADH + H+ (R01434, EC 1.4.1.9). Catalysed by leucine dehydrogenase: MJO52_14350.
- 3-Methyl-2-oxobutanoic acid <=> [Dihydrolipoyllysine-residue (2-methylpropanoyl)transferase] S-(2-methylpropanoyl)dihydrolipoyllysine. 3-Methyl-2-oxobutanoic acid + Enzyme N6-(lipoyl)lysine <=> [Dihydrolipoyllysine-residue (2-methylpropanoyl)transferase] S-(2-methylpropanoyl)dihydrolipoyllysine + CO2 (R01701, EC 1.2.4.4). Catalysed by 2-oxoisovalerate dehydrogenase E1 component subunit alpha: pdhA; 2-oxoisovalerate dehydrogenase E1 component subunit beta: MJO52_21140.
- 2-Oxobutanoate <=> 2-(alpha-Hydroxypropyl)thiamine diphosphate. 2-Oxobutanoate + Thiamin diphosphate <=> 2-(alpha-Hydroxypropyl)thiamine diphosphate + CO2 (R10996, EC 1.2.4.4). Catalysed by 2-oxoisovalerate dehydrogenase E1 component subunit alpha: pdhA; 2-oxoisovalerate dehydrogenase E1 component subunit beta: MJO52_21140.
- 2-(alpha-Hydroxypropyl)thiamine diphosphate <=> Enzyme N6-(S-propyldihydrolipoyl)lysine. 2-(alpha-Hydroxypropyl)thiamine diphosphate + Enzyme N6-(lipoyl)lysine <=> Enzyme N6-(S-propyldihydrolipoyl)lysine + Thiamin diphosphate (R10997, EC 1.2.4.4). Catalysed by 2-oxoisovalerate dehydrogenase E1 component subunit alpha: pdhA; 2-oxoisovalerate dehydrogenase E1 component subunit beta: MJO52_21140.
- (S)-3-Methyl-2-oxopentanoic acid <=> L-Isoleucine. L-Isoleucine + NAD+ + H2O <=> (S)-3-Methyl-2-oxopentanoic acid + Ammonia + NADH + H+ (R02196, EC 1.4.1.9). Catalysed by leucine dehydrogenase: MJO52_14350.
- (S)-3-Methyl-2-oxopentanoic acid <=> [Dihydrolipoyllysine-residue (2-methylpropanoyl)transferase] S-(2-methylbutanoyl)dihydrolipoyllysine. (S)-3-Methyl-2-oxopentanoic acid + Enzyme N6-(lipoyl)lysine <=> [Dihydrolipoyllysine-residue (2-methylpropanoyl)transferase] S-(2-methylbutanoyl)dihydrolipoyllysine + CO2 (R04225, EC 1.2.4.4). Catalysed by 2-oxoisovalerate dehydrogenase E1 component subunit alpha: pdhA; 2-oxoisovalerate dehydrogenase E1 component subunit beta: MJO52_21140.
- (S)-2-Methylbutanoyl-CoA <=> [Dihydrolipoyllysine-residue (2-methylpropanoyl)transferase] S-(2-methylbutanoyl)dihydrolipoyllysine. (S)-2-Methylbutanoyl-CoA + Enzyme N6-(dihydrolipoyl)lysine <=> CoA + [Dihydrolipoyllysine-residue (2-methylpropanoyl)transferase] S-(2-methylbutanoyl)dihydrolipoyllysine (R03174, EC 2.3.1.168). Catalysed by 2-oxoisovalerate dehydrogenase E2 component (dihydrolipoyl transacylase): MJO52_21135.
- D-Fructose <=> D-Fructose 6-phosphate. ATP + D-Fructose <=> ADP + D-Fructose 6-phosphate (R00760, EC 2.7.1.4). Catalysed by fructokinase: MJO52_06985.
- D-Fructose 1-phosphate <=> Glycerone phosphate. D-Fructose 1-phosphate <=> Glycerone phosphate + D-Glyceraldehyde (R02568, EC 4.1.2.13). Catalysed by fructose-bisphosphate aldolase, class I: MJO52_15290; fructose-bisphosphate aldolase, class II: fba.
- beta-D-Glucose <=> beta-D-Glucose 6-phosphate. ATP + beta-D-Glucose <=> ADP + beta-D-Glucose 6-phosphate (R01600, EC 2.7.1.2). Catalysed by glucokinase: glk.
- CTP <=> CMP. CTP + H2O <=> CMP + Diphosphate (R00515, EC 3.6.1.9). Catalysed by nucleoside triphosphate diphosphatase: mazG.
- CMP <=> Cytosine. CMP + H2O <=> Cytosine + D-Ribose 5-phosphate (R00510, EC 3.2.2.10). Catalysed by pyrimidine/purine-5'-nucleotide nucleosidase: ppnN.
- CMP <=> Cytidine. CMP + H2O <=> Cytidine + Orthophosphate (R00511, EC 3.1.3.5). Catalysed by 5'-nucleotidase: MJO52_11555.
- Uracil <=> Cytosine. Cytosine + H2O <=> Uracil + Ammonia (R00974, EC 3.5.4.1). Catalysed by cytosine/creatinine deaminase: MJO52_11030; cytosine/creatinine deaminase: MJO52_17540.
- CDP <=> CMP. ATP + CMP <=> ADP + CDP (R00512, EC 2.7.4.25). Catalysed by CMP/dCMP kinase: cmk (MJO52_14175).
- dCTP <=> dUTP. dCTP + H2O <=> dUTP + Ammonia (R02325, EC 3.5.4.13). Catalysed by dCTP deaminase: dcd (MJO52_15825).
- dUDP <=> dUMP. ATP + dUMP <=> ADP + dUDP (R02098, EC 2.7.4.9). Catalysed by dTMP kinase: tmk.
- (S)-5-Amino-3-oxohexanoic acid <=> L-3-Aminobutyryl-CoA. (S)-5-Amino-3-oxohexanoic acid + Acetyl-CoA <=> L-3-Aminobutyryl-CoA + Acetoacetate (R10564, EC 2.3.1.247). Catalysed by 3-keto-5-aminohexanoate cleavage enzyme: MJO52_08830.
- Glutaconyl-1-CoA <=> Crotonoyl-CoA. Glutaconyl-1-CoA <=> Crotonoyl-CoA + CO2 (R03028, EC 1.3.8.6, 7.2.4.5). Catalysed by carboxybiotin decarboxylase: MJO52_07100.
- L-Serine <=> D-Serine (R00589, EC 5.1.1.10). Catalysed by amino-acid racemase: MJO52_04920.
- L-Serine <=> Dehydroalanine. L-Serine <=> Dehydroalanine + H2O (R00590, EC 4.3.1.17). Catalysed by L-serine dehydratase: MJO52_09675.
- L-Serine <=> 5,10-Methylenetetrahydromethanopterin. L-Serine + 5,6,7,8-Tetrahydromethanopterin <=> 5,10-Methylenetetrahydromethanopterin + Glycine + H2O (R09099, EC 2.1.2.1). Catalysed by glycine hydroxymethyltransferase: MJO52_18095.
- Chitin <=> N-Acetyl-D-glucosamine. Chitin + H2O <=> N-Acetyl-D-glucosamine + Chitin (R01206, EC 3.2.1.14). Catalysed by chitinase: MJO52_20055.
- N-Acetyl-D-glucosamine <=> N-Acetyl-alpha-D-glucosamine 1-phosphate. N-Acetyl-D-glucosamine + ATP <=> N-Acetyl-alpha-D-glucosamine 1-phosphate + ADP (R08968, EC 2.7.1.162, 2.7.1.-). Catalysed by N-acetylmuramate 1-kinase: MJO52_02175.
- Chitin <=> Chitobiose. Chitin + H2O <=> Chitobiose + Chitin (R02334, EC 3.2.1.14). Catalysed by chitinase: MJO52_20055.
- Chitobiose <=> N-Acetyl-D-glucosamine. Chitobiose + H2O <=> 2 N-Acetyl-D-glucosamine (R00022, EC 3.2.1.52). Catalysed by beta-N-acetylhexosaminidase: nagZ (MJO52_12330).
- Uroporphyrinogen I <=> Coproporphyrinogen I. Uroporphyrinogen I <=> Coproporphyrinogen I + 4 CO2 (R04972, EC 4.1.1.37). Catalysed by uroporphyrinogen decarboxylase: hemE.
- Heme <=> Heme O. Heme + H2O + trans,trans-Farnesyl diphosphate <=> Heme O + Diphosphate (R07411, EC 2.5.1.141). Catalysed by heme o synthase: cyoE (MJO52_00250).
- Heme O <=> Heme A. Heme O + H2O + 2 Acceptor <=> Heme A + 2 Reduced acceptor (R07412, EC 1.17.99.9). Catalysed by heme a synthase: MJO52_00245.
- Hydroxyproline <=> L-1-Pyrroline-3-hydroxy-5-carboxylate. Hydroxyproline + NAD+ <=> L-1-Pyrroline-3-hydroxy-5-carboxylate + NADH + H+ (R03291, EC 1.5.1.2). Catalysed by pyrroline-5-carboxylate reductase: proC.
- Hydroxyproline <=> L-1-Pyrroline-3-hydroxy-5-carboxylate. Hydroxyproline + NADP+ <=> L-1-Pyrroline-3-hydroxy-5-carboxylate + NADPH + H+ (R03293, EC 1.5.1.2). Catalysed by pyrroline-5-carboxylate reductase: proC.
- alpha-D-Ribose 1-phosphate <=> D-Ribose 5-phosphate (R01057, EC 5.4.2.2). Catalysed by phosphomannomutase / phosphoglucomutase: MJO52_20830.
- UMP <=> UTP. UTP + H2O <=> UMP + Diphosphate (R00662, EC 3.6.1.9). Catalysed by nucleoside triphosphate diphosphatase: mazG.
- UMP <=> Uridine. UMP + H2O <=> Uridine + Orthophosphate (R00963, EC 3.1.3.5). Catalysed by 5'-nucleotidase: MJO52_11555.
- UMP <=> Uracil. UMP + H2O <=> Uracil + D-Ribose 5-phosphate (R12955, EC 3.2.2.10). Catalysed by pyrimidine/purine-5'-nucleotide nucleosidase: ppnN.
- Thiamin diphosphate <=> Thiamin monophosphate. Thiamin diphosphate + H2O <=> Thiamin monophosphate + Orthophosphate (R00615, EC 3.6.1.-). Catalysed by ribosome biogenesis GTPase / thiamine phosphate phosphatase: rsgA.
- Thiamin diphosphate <=> Thiamin triphosphate. Thiamin diphosphate + ADP <=> Thiamin triphosphate + AMP (R11319, EC 2.7.4.3). Catalysed by adenylate kinase: adk.
- Inositol 1-phosphate <=> myo-Inositol. Inositol 1-phosphate + H2O <=> myo-Inositol + Orthophosphate (R01185, EC 3.1.3.25). Catalysed by myo-inositol-1(or 4)-monophosphatase: MJO52_04760.
- Menaquinone <=> Menaquinol. Menaquinone + H+ + NADH <=> Menaquinol + NAD+ (R02964, EC 1.6.5.2). Catalysed by NAD(P)H dehydrogenase (quinone): wrbA (MJO52_06725), MJO52_11455.
- 2-Polyprenyl-6-methoxy-1,4-benzoquinone <=> 2-Polyprenyl-3-methyl-6-methoxy-1,4-benzoquinone. 2-Polyprenyl-6-methoxy-1,4-benzoquinone + S-Adenosyl-L-methionine <=> 2-Polyprenyl-3-methyl-6-methoxy-1,4-benzoquinone + S-Adenosyl-L-homocysteine (R08774). Catalysed by demethylmenaquinone methyltransferase / 2-methoxy-6-polyprenyl-1,4-benzoquinol methylase: ubiE.
- 2-Polyprenyl-3-methyl-6-methoxy-1,4-benzoquinone <=> 2-Polyprenyl-3-methyl-5-hydroxy-6-methoxy-1,4-benzoquinone. 2-Polyprenyl-3-methyl-6-methoxy-1,4-benzoquinone + Reduced acceptor + Oxygen <=> 2-Polyprenyl-3-methyl-5-hydroxy-6-methoxy-1,4-benzoquinone + Acceptor + H2O (R08775, EC 1.14.13.-). Catalysed by 3-demethoxyubiquinol 3-hydroxylase: coq7.
- Links Ubiquinol and Ubiquinone. 2 Ubiquinol + Oxygen + 4 H+ <=> 2 Ubiquinone + 2 H2O + 4 H+ (R11325, EC 7.1.1.7). Catalysed by cytochrome bd ubiquinol oxidase subunit I: MJO52_17810; cytochrome bd ubiquinol oxidase subunit II: MJO52_17815.
- Links Ubiquinol and Ubiquinone. 2 Ubiquinol + Oxygen + 8 H+ <=> 2 Ubiquinone + 2 H2O + 8 H+ (R11335, EC 7.1.1.3). Catalysed by cytochrome o ubiquinol oxidase subunit II: MJO52_07340; cytochrome o ubiquinol oxidase subunit I: MJO52_07345.
- meso-2,6-Diaminoheptanedioate <=> UDP-N-acetylmuramoyl-L-alanyl-gamma-D-glutamyl-meso-2,6-diaminopimelate. ATP + UDP-N-acetylmuramoyl-L-alanyl-D-glutamate + meso-2,6-Diaminoheptanedioate <=> ADP + Orthophosphate + UDP-N-acetylmuramoyl-L-alanyl-gamma-D-glutamyl-meso-2,6-diaminopimelate (R02788, EC 6.3.2.13). Catalysed by UDP-N-acetylmuramoyl-L-alanyl-D-glutamate--2,6-diaminopimelate ligase: MJO52_15940.
- UDP-N-acetylmuramoyl-L-alanyl-gamma-D-glutamyl-meso-2,6-diaminopimelate <=> UDP-N-acetylmuramoyl-L-alanyl-D-glutamyl-6-carboxy-L-lysyl-D-alanyl-D-alanine. ATP + UDP-N-acetylmuramoyl-L-alanyl-gamma-D-glutamyl-meso-2,6-diaminopimelate + D-Alanyl-D-alanine <=> ADP + Orthophosphate + UDP-N-acetylmuramoyl-L-alanyl-D-glutamyl-6-carboxy-L-lysyl-D-alanyl-D-alanine (R04617, EC 6.3.2.10). Catalysed by UDP-N-acetylmuramoyl-tripeptide--D-alanyl-D-alanine ligase: MJO52_15935.
- UDP-N-acetylmuramoyl-L-alanyl-D-glutamyl-6-carboxy-L-lysyl-D-alanyl-D-alanine <=> Undecaprenyl-diphospho-N-acetylmuramoyl-L-alanyl-D-glutamyl-meso-2,6-diaminopimeloyl-D-alanyl-D-alanine. UDP-N-acetylmuramoyl-L-alanyl-D-glutamyl-6-carboxy-L-lysyl-D-alanyl-D-alanine + di-trans,poly-cis-Undecaprenyl phosphate <=> UMP + Undecaprenyl-diphospho-N-acetylmuramoyl-L-alanyl-D-glutamyl-meso-2,6-diaminopimeloyl-D-alanyl-D-alanine (R05630, EC 2.7.8.13). Catalysed by phospho-N-acetylmuramoyl-pentapeptide-transferase: mraY (MJO52_15930).
- Undecaprenyl-diphospho-N-acetylmuramoyl-L-alanyl-D-glutamyl-meso-2,6-diaminopimeloyl-D-alanyl-D-alanine <=> Undecaprenyl-diphospho-N-acetylmuramoyl-(N-acetylglucosamine)-L-alanyl-D-glutamyl-meso-2,6-diaminopimeloyl-D-alanyl-D-alanine. Undecaprenyl-diphospho-N-acetylmuramoyl-L-alanyl-D-glutamyl-meso-2,6-diaminopimeloyl-D-alanyl-D-alanine + UDP-N-acetyl-alpha-D-glucosamine <=> Undecaprenyl-diphospho-N-acetylmuramoyl-(N-acetylglucosamine)-L-alanyl-D-glutamyl-meso-2,6-diaminopimeloyl-D-alanyl-D-alanine + UDP (R05032, EC 2.4.1.227). Catalysed by UDP-N-acetylglucosamine--N-acetylmuramyl-(pentapeptide) pyrophosphoryl-undecaprenol N-acetylglucosamine transferase: murG (MJO52_15915).
- UDP-glucose <=> D-Glucose 1-phosphate. UDP-glucose + H2O <=> UMP + D-Glucose 1-phosphate (R00287, EC 3.6.1.9). Catalysed by nucleoside triphosphate diphosphatase: mazG.
- Sucrose <=> D-Glucose + D-Fructose. Sucrose + H2O <=> D-Fructose + D-Glucose (R00801, EC 3.2.1.20, 3.2.1.26). Catalysed by alpha-glucosidase: MJO52_18620; beta-fructofuranosidase: MJO52_06995.
- alpha,alpha-Trehalose <=> D-Glucose. alpha,alpha-Trehalose + Orthophosphate <=> D-Glucose + beta-D-Glucose 1-phosphate (R02727, EC 2.4.1.64). Catalysed by alpha,alpha-trehalose phosphorylase: MJO52_08490.
- Cellobiose <=> D-Glucose. Cellobiose + H2O <=> 2 D-Glucose (R00306, EC 3.2.1.21). Catalysed by beta-glucosidase: MJO52_06220.
- Cellodextrin <=> Cellobiose. Cellodextrin + (n-2) H2O <=> (n-2) D-Glucose + Cellobiose (R02887, EC 3.2.1.21). Catalysed by beta-glucosidase: MJO52_06220.
- beta-D-Glucoside <=> D-Glucose. beta-D-Glucoside + H2O <=> D-Glucose + ROH (R03527, EC 3.2.1.21). Catalysed by beta-glucosidase: MJO52_06220.
- D-Glucuronolactone <=> D-Glucarate. D-Glucuronolactone + NAD+ + 2 H2O <=> D-Glucarate + NADH + H+ (R02957, EC 1.2.1.3). Catalysed by aldehyde dehydrogenase (NAD+): MJO52_05565, MJO52_06915, MJO52_17625.
- Indole-3-acetaldehyde <=> Indole-3-acetate. Indole-3-acetaldehyde + NAD+ + H2O <=> Indole-3-acetate + NADH + H+ (R02678, EC 1.2.1.3). Catalysed by aldehyde dehydrogenase (NAD+): MJO52_05565, MJO52_06915, MJO52_17625.
- 4-Hydroxybenzoyl-CoA <=> 4-Hydroxybenzoate. 4-Hydroxybenzoyl-CoA + H2O <=> 4-Hydroxybenzoate + CoA (R01301, EC 3.1.2.23). Catalysed by 4-hydroxybenzoyl-CoA thioesterase: ybgC (MJO52_03775).
- Formylanthranilate <=> Anthranilate. Formylanthranilate + H2O <=> Formate + Anthranilate (R00988, EC 3.5.1.9). Catalysed by arylformamidase: MJO52_16925.
- 3-Hydroxyanthranilate <=> Cinnavalininate. 2 3-Hydroxyanthranilate + 4 Oxygen <=> Cinnavalininate + 2 Superoxide + 2 Hydrogen peroxide + 2 H+ (R02670, EC 1.11.1.21, 1.11.1.6). Catalysed by catalase: MJO52_00145, MJO52_01655; catalase-peroxidase: katG.
- Nicotinate D-ribonucleotide <=> Deamino-NAD+. Deamino-NAD+ + H2O <=> AMP + Nicotinate D-ribonucleotide (R03004, EC 3.6.1.22, 3.6.1.9). Catalysed by NAD+ diphosphatase: nudC (MJO52_07880); nucleoside triphosphate diphosphatase: mazG.
- Nicotinate D-ribonucleotide <=> Nicotinate D-ribonucleoside. Nicotinate D-ribonucleotide + H2O <=> Nicotinate D-ribonucleoside + Orthophosphate (R03346, EC 3.1.3.5). Catalysed by 5'-nucleotidase: MJO52_11555.
- NAD+ <=> NADP+. ATP + NAD+ <=> ADP + NADP+ (R00104, EC 2.7.1.23). Catalysed by NAD+ kinase: MJO52_12515.
- NAD+ <=> NADP+. NADPH + NAD+ <=> NADP+ + NADH (R00112, EC 1.6.1.1). Catalysed by NAD(P) transhydrogenase: sthA (MJO52_12260).
- NAD+ <=> Nicotinamide. NAD+ + Histone N6-acetyl-L-lysine + H2O <=> Nicotinamide + Histone-L-lysine + O-Acetyl-ADP-ribose + H+ (R10633, EC 2.3.1.286). Catalysed by NAD-dependent protein deacetylase/lipoamidase: cobB (MJO52_18540).
- NAD+ <=> Nicotinamide. NAD+ + Protein N6-acetyl-L-lysine + H2O <=> Nicotinamide + Protein lysine + O-Acetyl-ADP-ribose + H+ (R10634, EC 2.3.1.286). Catalysed by NAD-dependent protein deacetylase/lipoamidase: cobB.
- NAD+ <=> NADP+. NADPH + NAD+ + H+ <=> NADP+ + NADH + H+ (R13176, EC 7.1.1.1). Catalysed by proton-translocating NAD(P)+ transhydrogenase subunit alpha: MJO52_17275; proton-translocating NAD(P)+ transhydrogenase subunit beta: pntB (MJO52_17270).
- dGDP <=> dGTP. dGTP + Pyruvate <=> dGDP + Phosphoenolpyruvate (R01858, EC 2.7.1.40). Catalysed by pyruvate kinase: pyk.
- dGDP <=> dGMP. ATP + dGMP <=> ADP + dGDP (R02090, EC 2.7.4.8). Catalysed by guanylate kinase: gmk.
- dCDP <=> dCMP. ATP + dCMP <=> ADP + dCDP (R01665, EC 2.7.4.25). Catalysed by CMP/dCMP kinase: cmk.
- 4-Methyl-2-oxopentanoate <=> L-Leucine. L-Leucine + H2O + NAD+ <=> 4-Methyl-2-oxopentanoate + Ammonia + NADH + H+ (R01088, EC 1.4.1.9). Catalysed by leucine dehydrogenase: MJO52_14350.
- Links Enzyme N6-(lipoyl)lysine + 4-Methyl-2-oxopentanoate and [Dihydrolipoyllysine-residue (2-methylpropanoyl)transferase] S-(3-methylbutanoyl)dihydrolipoyllysine. 4-Methyl-2-oxopentanoate + Enzyme N6-(lipoyl)lysine <=> [Dihydrolipoyllysine-residue (2-methylpropanoyl)transferase] S-(3-methylbutanoyl)dihydrolipoyllysine + CO2 (R01702, EC 1.2.4.4). Catalysed by 2-oxoisovalerate dehydrogenase E1 component subunit alpha: pdhA; 2-oxoisovalerate dehydrogenase E1 component subunit beta: MJO52_21140.
- L-Alanine <=> Pyruvate. L-Alanine + NAD+ + H2O <=> Pyruvate + Ammonia + NADH + H+ (R00396, EC 1.4.1.1). Catalysed by alanine dehydrogenase: ald (MJO52_05885).
- L-Alanine <=> D-Alanine (R00401, EC 5.1.1.1). Catalysed by alanine racemase: alr (MJO52_02415).
- L-Arginine <=> D-Arginine (R00567, EC 5.1.1.10). Catalysed by amino-acid racemase: MJO52_04920.
- 4-Guanidinobutanal <=> 4-Guanidinobutanoate. 4-Guanidinobutanal + NAD+ + H2O <=> 4-Guanidinobutanoate + NADH + H+ (R03177, EC 1.2.1.54). Catalysed by 4-guanidinobutyraldehyde dehydrogenase / NAD-dependent aldehyde dehydrogenase: MJO52_19620.
- L-Arginine <=> 5-Guanidino-2-oxopentanoate. L-Arginine + Pyruvate <=> 5-Guanidino-2-oxopentanoate + L-Alanine (R08197, EC 2.6.1.84). Catalysed by arginine:pyruvate transaminase: MJO52_03700.
- Indole <=> L-Tryptophan. L-Tryptophan + H2O <=> Indole + Pyruvate + Ammonia (R00673, EC 4.1.99.1). Catalysed by tryptophanase: MJO52_09800.
- Indole <=> L-Tryptophan. L-Serine + Indole <=> L-Tryptophan + H2O (R00674, EC 4.2.1.20). Catalysed by tryptophan synthase alpha chain: trpA; tryptophan synthase beta chain: trpB.
- Pyridoxal phosphate <=> Pyridoxamine phosphate. Pyridoxamine phosphate + H2O + Oxygen <=> Pyridoxal phosphate + Ammonia + Hydrogen peroxide (R00277, EC 1.4.3.5). Catalysed by pyridoxamine 5'-phosphate oxidase: pdxH.
- D-Gluconic acid <=> D-Glucono-1,5-lactone. D-Glucono-1,5-lactone + H2O <=> D-Gluconic acid (R01519, EC 3.1.1.17). Catalysed by gluconolactonase: MJO52_06125, MJO52_09535.
- O-Phospho-L-serine <=> L-Cysteine. O-Phospho-L-serine + Hydrogen sulfide <=> L-Cysteine + Orthophosphate (R07274, EC 2.5.1.47). Catalysed by cysteine synthase: cysK.
- dTTP <=> dTMP. dTTP + H2O <=> dTMP + Diphosphate (R11323, EC 3.6.1.9). Catalysed by nucleoside triphosphate diphosphatase: mazG.
- dTMP <=> Thymine. dTMP + H2O <=> Thymine + 2-Deoxy-D-ribose 1-phosphate (R12956, EC 3.2.2.10). Catalysed by pyrimidine/purine-5'-nucleotide nucleosidase: ppnN.
- Thymidine <=> dTMP. dTMP + H2O <=> Thymidine + Orthophosphate (R01569, EC 3.1.3.5). Catalysed by 5'-nucleotidase: MJO52_11555.
- 7,8-Diaminononanoate <=> 8-Amino-7-(carboxyamino)nonanoate. 7,8-Diaminononanoate + CO2 <=> 8-Amino-7-(carboxyamino)nonanoate (R12933, EC 6.3.3.3). Catalysed by dethiobiotin synthetase: bioD.
- Pimeloyl-CoA <=> 6-Carboxyhex-2-enoyl-CoA. Pimeloyl-CoA + NAD+ <=> 6-Carboxyhex-2-enoyl-CoA + NADH + H+ (R05311, EC 1.3.1.62). Catalysed by pimeloyl-CoA dehydrogenase large subunit: MJO52_08270; pimeloyl-CoA dehydrogenase small subunit: MJO52_08275.
- 3-Hydroxypimeloyl-CoA <=> 3-Oxopimeloyl-CoA. 3-Hydroxypimeloyl-CoA + NAD+ <=> 3-Oxopimeloyl-CoA + NADH + H+ (R05305, EC 1.1.1.35). Catalysed by 3-hydroxyacyl-CoA dehydrogenase / enoyl-CoA hydratase / 3-hydroxybutyryl-CoA epimerase: MJO52_19410; 3-hydroxyacyl-CoA dehydrogenase / enoyl-CoA hydratase / 3-hydroxybutyryl-CoA epimerase / enoyl-CoA isomerase: fadB; 3-hydroxyacyl-CoA dehydrogenase: MJO52_08255.
- 3-Oxopimeloyl-CoA <=> Glutaryl-CoA. 3-Oxopimeloyl-CoA + CoA <=> Glutaryl-CoA + Acetyl-CoA (R05586, EC 2.3.1.16). Catalysed by acetyl-CoA acyltransferase: fadA.
- Biotin <=> Biotinyl-5'-AMP. ATP + Biotin <=> Diphosphate + Biotinyl-5'-AMP (R01074, EC 6.3.4.15). Catalysed by BirA family transcriptional regulator, biotin operon repressor / biotin---[acetyl-CoA-carboxylase] ligase: birA (MJO52_02420).
- Biotinyl-5'-AMP <=> Holo-[carboxylase]. Biotinyl-5'-AMP + Apo-[carboxylase] <=> AMP + Holo-[carboxylase] (R05145, EC 6.3.4.15). Catalysed by BirA family transcriptional regulator, biotin operon repressor / biotin---[acetyl-CoA-carboxylase] ligase: birA.
- (S)-Allantoin <=> (R)(-)-Allantoin (R03925, EC 5.1.99.3). Catalysed by allantoin racemase: MJO52_14325.
- HCO3- <=> CO2. HCO3- + H+ <=> CO2 + H2O (R10092, EC 4.2.1.1). Catalysed by carbonic anhydrase: can (MJO52_16700).
- Starch <=> Dextrin. Starch <=> Dextrin + Maltose (R02112, EC 3.2.1.1). Catalysed by alpha-amylase: MJO52_18770, MJO52_18845.
- Maltodextrin <=> Maltose. Maltodextrin + H2O <=> Maltose (R11262, EC 3.2.1.1). Catalysed by alpha-amylase: MJO52_18770, MJO52_18845.
- Maltose <=> D-Glucose. Maltose + H2O <=> 2 D-Glucose (R00028, EC 3.2.1.20). Catalysed by alpha-glucosidase: MJO52_18620.
- S-Adenosyl-L-homocysteine <=> S-Inosyl-L-homocysteine. S-Adenosyl-L-homocysteine + H2O <=> S-Inosyl-L-homocysteine + Ammonia (R00193, EC 3.5.4.28). Catalysed by 5-methylthioadenosine/S-adenosylhomocysteine deaminase: MJO52_14200.
- 7,8-Dihydrobiopterin <=> Biopterin. 7,8-Dihydrobiopterin + NADP+ <=> Biopterin + NADPH + H+ (R12644, EC 1.5.1.33). Catalysed by pteridine reductase: MJO52_02105.
- Tetrahydrobiopterin <=> Biopterin. Tetrahydrobiopterin + 2 NADP+ <=> Biopterin + 2 NADPH + 2 H+ (R01812, EC 1.5.1.33). Catalysed by pteridine reductase: MJO52_02105.
- Tetrahydrobiopterin <=> 4a-Hydroxytetrahydrobiopterin. L-Phenylalanine + Tetrahydrobiopterin + Oxygen <=> L-Tyrosine + 4a-Hydroxytetrahydrobiopterin (R07211, EC 1.14.16.1). Catalysed by phenylalanine-4-hydroxylase: phhA.
- 4a-Hydroxytetrahydrobiopterin <=> Dihydrobiopterin. 4a-Hydroxytetrahydrobiopterin <=> Dihydrobiopterin + H2O (R04734, EC 4.2.1.96). Catalysed by 4a-hydroxytetrahydrobiopterin dehydratase: MJO52_06000.
- Tetrahydrobiopterin <=> 7,8-Dihydrobiopterin. Tetrahydrobiopterin + NADP+ <=> 7,8-Dihydrobiopterin + NADPH + H+ (R11765, EC 1.5.1.3, 1.5.1.33). Catalysed by dihydrofolate reductase: MJO52_19240; pteridine reductase: MJO52_02105.
- O-Acetyl-L-serine <=> S-Sulfo-L-cysteine. O-Acetyl-L-serine + Thiosulfate <=> S-Sulfo-L-cysteine + Acetate (R03132, EC 2.5.1.144). Catalysed by S-sulfo-L-cysteine synthase (O-acetyl-L-serine-dependent): cysM (MJO52_14570).
- Naringenin <=> Naringenin 7-O-beta-D-glucoside. Naringenin 7-O-beta-D-glucoside + H2O <=> Naringenin + beta-D-Glucose (R13081, EC 3.2.1.21). Catalysed by beta-glucosidase: MJO52_06220.
- Ectoine <=> 5-Hydroxyectoine. Ectoine + 2-Oxoglutarate + Oxygen <=> 5-Hydroxyectoine + Succinate + CO2 (R08050, EC 1.14.11.55). Catalysed by ectoine hydroxylase: thpD (MJO52_10580).
- (S)-4-Hydroxymandelonitrile <=> Dhurrin. Dhurrin + H2O <=> (S)-4-Hydroxymandelonitrile + beta-D-Glucose (R10035, EC 3.2.1.21). Catalysed by beta-glucosidase: MJO52_06220.
- Sphinganine <=> Dihydroceramide. Dihydroceramide + H2O <=> Fatty acid + Sphinganine (R06518, EC 3.5.1.23). Catalysed by neutral ceramidase: MJO52_14475.
- Phytosphingosine <=> Phytoceramide. Phytoceramide + H2O <=> Fatty acid + Phytosphingosine (R06528, EC 3.5.1.23). Catalysed by neutral ceramidase: MJO52_14475.
- Galactosylceramide <=> Sulfatide. Sulfatide + H2O <=> Galactosylceramide + Sulfate (R04856, EC 3.1.6.1). Catalysed by arylsulfatase: MJO52_08735, MJO52_10125.
- Reduced FMN <=> Prenylated FMNH2. Dimethylallyl phosphate + Reduced FMN <=> Prenylated FMNH2 + Orthophosphate (R11225, EC 2.5.1.129). Catalysed by flavin prenyltransferase: MJO52_16860.
- S-(Hydroxymethyl)glutathione <=> S-Formylglutathione. S-(Hydroxymethyl)glutathione + NAD+ <=> S-Formylglutathione + NADH + H+ (R06983, EC 1.1.1.284). Catalysed by S-(hydroxymethyl)glutathione dehydrogenase / alcohol dehydrogenase: MJO52_17890.
- S-Formylglutathione <=> Formate. S-Formylglutathione + H2O <=> Formate + Glutathione (R00527, EC 3.1.2.12). Catalysed by S-formylglutathione hydrolase: fghA (MJO52_17885).
- Molybdoenzyme molybdenum cofactor <=> Guanylyl molybdenum cofactor. Molybdoenzyme molybdenum cofactor + GTP <=> Guanylyl molybdenum cofactor + Diphosphate (R11581, EC 2.7.7.77). Catalysed by molybdenum cofactor guanylyltransferase: MJO52_00825.
- Propanoate <=> Propanoyl-CoA. ATP + Propanoate + CoA <=> AMP + Diphosphate + Propanoyl-CoA (R00925, EC 6.2.1.1). Catalysed by acetyl-CoA synthetase: acs.
